. (ModelSEED/MicrobiomeNotebooks): Vitamin B6 metabolism
Organism: Intestinibacter bartlettii DSM 16795
5 reactions and 4 genes.
The model file names no subsystems; reactions are grouped by the subsystem or pathway that their identifiers have in BiGG, VMH, KEGG or MetaCyc, so a group may be only a fragment of its pathway.

reaction | equation | compartment | EC | gene rule | PMID
ATP:pyridoxal 5'-phosphotransferase | ATP + Pyridoxal → ADP + Pyridoxal phosphate + H+ | cytosol | 2.7.1.35 | ABMLLK_08240 | -
O-Phospho-4-hydroxy-L-threonine phospho-lyase (adding water) | H2O + 4-(Phosphonooxy)-threonine → Phosphate + 4-Hydroxy-L-threonine | cytosol | 4.2.3.1 | ABMLLK_07755 | -
ATP:pyridoxine 5'-phosphotransferase | ATP + Pyridoxol → ADP + H+ + Pyridoxine phosphate | cytosol | 2.7.1.-, 2.7.1.35 | ABMLLK_08240 | -
ATP:pyridoxal 5'-phosphotransferase | ATP + PM → ADP + H+ + Pyridoxamine phosphate | cytosol | 2.7.1.35 | ABMLLK_08240 | -
Pyridoxal 5-phosphate synthase | L-Glutamine + Glyceraldehyde3-phosphate + D-Ribulose5-phosphate → 3 H2O + Phosphate + Pyridoxal phosphate + L-Glutamate + H+ | cytosol | - | ABMLLK_11865 and ABMLLK_11870 | -

Genes: ABMLLK_08240, ABMLLK_07755, ABMLLK_11865, ABMLLK_11870